Exchange/demand reaction in Streptococcus pneumoniae GA43264
Subsystem of AGORA2 Streptococcus pneumoniae GA43264, a genome-scale metabolic model of Streptococcus pneumoniae GA43264, version 2.01. It holds 157 reactions and 110 genes.

reaction | equation | compartment | EC | gene rule | PMID
Demand for ATP, Cytosolic | ATP + H2O => ADP + H+ + phosphate | cytosol | - | - | -
DNA replication | => DNA replication | cytosol | - | CN16_RS07365 and CN16_RS08960 and CN16_RS08795 and CN16_RS09470 and CN16_RS11600 and unknown gene and CN16_RS09550 and CN16_RS10770 and CN16_RS07075 and CN16_RS07980 and CN16_RS09335 and CN16_RS08700 and CN16_RS12355 and CN16_RS07785 and CN16_RS14330 and CN16_RS07295 and CN16_RS07285 and CN16_RS14325 and CN16_RS11730 and CN16_RS08940 and unknown gene and CN16_RS06860 and CN16_RS12350 | -
Protein biosynthesis | => Protein biosynthesis | cytosol | - | CN16_RS13780 and CN16_RS04340 and CN16_RS04750 and CN16_RS09725 and CN16_RS04345 and CN16_RS09695 and CN16_RS04400 and CN16_RS05280 and CN16_RS11350 and CN16_RS11190 and CN16_RS04360 and CN16_RS04405 and CN16_RS08905 and CN16_RS04390 and CN16_RS10765 and CN16_RS14375 and CN16_RS04335 and CN16_RS04375 and CN16_RS11215 and CN16_RS04745 and CN16_RS04380 and CN16_RS05430 and CN16_RS09960 and CN16_RS04450 and CN16_RS12925 and CN16_RS05405 and CN16_RS04365 and CN16_RS14140 and CN16_RS13720 and CN16_RS08895 and CN16_RS04415 and CN16_RS10455 and unknown gene and CN16_RS04460 and CN16_RS04325 and CN16_RS04350 and CN16_RS10775 and CN16_RS04625 and CN16_RS05410 and CN16_RS11725 and CN16_RS06035 and CN16_RS13675 and CN16_RS06905 and CN16_RS09955 and CN16_RS04370 and CN16_RS04445 and CN16_RS04630 and CN16_RS05415 and CN16_RS04395 and CN16_RS04355 and CN16_RS04440 and CN16_RS04320 and CN16_RS04330 and CN16_RS04385 and CN16_RS10780 and CN16_RS06080 and CN16_RS10460 and CN16_RS06245 and CN16_RS13590 and CN16_RS08110 and CN16_RS10225 and (CN16_RS13785 or CN16_RS08165 or CN16_RS13055) and CN16_RS05980 and CN16_RS14180 and CN16_RS04420 and CN16_RS06025 and CN16_RS08105 and CN16_RS06615 and CN16_RS13430 and CN16_RS13470 and CN16_RS03670 and CN16_RS04410 and CN16_RS14250 and CN16_RS07200 and CN16_RS10090 and CN16_RS06980 and CN16_RS04555 | -
RNA transcription | => RNA transcription | cytosol | - | unknown gene and CN16_RS09475 and CN16_RS10860 and CN16_RS06930 and CN16_RS09370 and CN16_RS04455 and CN16_RS05905 and unknown gene and CN16_RS08705 and CN16_RS12775 and CN16_RS13200 and CN16_RS12770 and CN16_RS09365 | -
Boundary reactions, cytosol, leaves the system: 5-deoxyribose; 5-Methylthio-D-ribose; Hydroquinone; Sodium; L-homocysteine; Ubiquinol-8; teichuronic acid (GlcA + GalNac, 45 repeating unit).
Boundary reactions, cytosol, both ways: 4,5-dihydroxy-2,3-pentanedione; Produced biomass; Peptidoglycan polymer (n-1 subunits).
Boundary reactions, extracellular space, both ways: meso-2,6-Diaminoheptanedioate; 4-Aminobenzoate; 4-Amino-5-hydroxymethyl-2-methylpyrimidine; 7-Aminoclonazepam; Tyr-194 of apo-glycogenin protein (primer for glycogen synthesis); Acetate; Acetaldehyde; N-acetyl-D-glucosamine; N-acetylneuraminate; Adenine; Adenosylcobalamin; L-alanine; L-alanyl-L-aspartate; L-alanyl-L-glutamine; L-alanyl-L-glutamate; L-alanylglycine; L-alanyl-L-histidine; L-alanyl-L-leucine; L-alanyl-L-threonine; 7-Amino Nitrozepam; L-arabinose; Arbutin; L-arginine; L-asparagine; L-aspartate; Biotin; calcium(2+); Cadmium; cellobiose; L-cysteinylglycine; Chloramphenicol; Chloride; Carbon dioxide; Co2+; Cu2+; L-cysteine; Clonazepam; Gemcitabine; 2,2-Difluorodeoxyuridine; Ethanol; formaldehyde; Fe2+; Fe3+; Folate; Formate; D-Fructose; D-Galactose; galactitol; D-Glucosamine; glycolaldehyde; D-glucose; D-glucuronate; L-glutamine; L-glutamate; Glycine; Glycyl-L-asparagine; Glycyl-L-aspartate; glycine betaine; Glycerol; Gly-Cys; Glycyl-L-glutamine; Glycyl-L-glutamate; glycogen, structure 2 (glycogenin-1,6-{7[1,4-Glc], 4[1,4-Glc]}); glycogen, structure 4 (glycogenin-1,6-{2[1,4-Glc], [1,4-Glc]}); glycogen, structure 5 (glycogenin-2[1,4-Glc]); Glycylleucine; Glycyl-L-methionine; Glycylphenylalanine; Glycylproline; Glycyl-L-tyrosine; proton; Water; Hydrogen sulfide; hyaluronan; hyaluronan degradation product 1; hyaluronan biosynthesis, precursor 1; Hg2+; L-histidine; L-isoleucine; Chicory inulin; potassium; Kestose (2 fru, 1 glc inulin-type fructo-oligosaccharide); Kestopentaose (4 fru, 1 glc inulin-type fructo-oligosaccharide); Kestotetraose (3 fru, 1 glc inulin-type fructo-oligosaccharide); L-lactate; Lactulose; Lactose; L-leucine; Maltose; Maltohexaose; maltotriose; D-Mannose; mannotriose (beta-1,4); D-Methionine; L-methionine; L-methionyl-L-alanine; L-methionine-R-sulfoxide; L-Methionine Sulfoxide; magnesium; Mn2+; D-Mannitol; Menaquinone 7; Sodium; Nicotinate; Nicotinamide; Nitrosochloramphenicol; Ammonium; NMN; Nitrate; Nitrazepam, Benzalin, Neozepam; O2; Ornithine; Lead; L-phenylalanine; Protoheme; hydrogenphosphate; (R)-Pantothenate; L-proline; Putrescine; Pyridoxine; Ubiquinone-8; Raffinose; Riboflavin; Salicin; D-glucitol; sulfate; Spermidine; Stachyose; Succinate; Sucrose; Thiamin; L-threonine; trimethylamine; Trimethylamine N-oxide; Trehalose; L-tryptophan; L-tyrosine; uracil; Urea; L-valine; Xanthine; aldehydo-D-xylose; Zinc.